EMBL GEMs Butyrivibrio proteoclasticus P6B7: Reactions with no subsystem
Organism: Butyrivibrio proteoclasticus P6B7
18 reactions and 17 genes.

1. Alcohol dehydrogenase (butanol) NADP depnedent (ALCD4y), EC 1.1.1, 1.1.1.-, 1.1.1.1
   NADP+ + Butanol → Butanal + H+ + NADPH  (cytosol)
   Genes: WP_026653727.1

2. NAD(P)H-flavin oxidoreductase (FLDO), EC 1.5.1.39
   Reduced FMN + NADP+ → FMN + H+ + NADPH  (cytosol)

3. Glutathione peroxidase (GTHPe_1)
   Oxidized glutathione + 2 H2O ⇌ 2 Reduced glutathione + Hydrogen peroxide  (extracellular space)
   Genes: WP_026651446.1

4. 3 hydroxyacyl CoA dehydrogenase  acetoacetyl CoA (HACD1_2)
   Acetoacetyl-CoA + H+ + NADH ⇌ NAD+ + S 3 Hydroxybutyryl CoA  (cytosol)
   Genes: WP_026651025.1

5. 3 hydroxyacyl CoA dehydratase  3 hydroxybutanoyl CoA (ECOAH1_2)
   S 3 Hydroxybutyryl CoA ⇌ Crotonoyl-CoA + H2O  (cytosol)

6. Acetohydroxy acid isomeroreductase (KARA1i), EC 1.1.1.86
   (S)-2-Acetolactate + H+ + NADPH → (R)-2,3-Dihydroxy-3-methylbutanoate + NADP+  (cytosol)
   Genes: WP_026652205.1

7. NADH oxidase (NOX), EC 1.6.3.3
   H+ + NADH + O2 → Hydrogen peroxide + NAD+  (cytosol)
   Genes: WP_026651918.1 and WP_026651920.1

8. Phosphoglycerate mutase (PGM_1), EC 5.4.2.12
   3-Phospho-D-glycerate ⇌ D-Glycerate 2-phosphate  (cytosol)
   Genes: WP_026652809.1 or WP_051538180.1

9. SCYSSL (SCYSSL_1)
   2 Reduced glutathione + S-Sulfo-L-cysteine ⇌ L-Cysteine + Oxidized glutathione + H+ + Sulfite  (cytosol)

10. O succinylhomoserine lyase  L cysteine (SHSL1_1)
   L-Cysteine + O-Succinyl-L-homoserine → H+ + Succinate + L Cystathionine  (cytosol)
   Genes: WP_081779868.1

11. Cystathionine g lyase (CYSTGL_1)
   H2O + L Cystathionine → 2-Oxobutanoate + L-Cysteine + Ammonium  (cytosol)
   Genes: WP_026651784.1

12. Biomass reaction (Growth)
   0.000215957 10-Formyltetrahydrofolate + 0.497466 L-Alanine + 0.000215957 S-Adenosyl-L-methionine + 0.286451 L-Arginine + 0.233442 L-Asparagine + 0.233442 L-Aspartate + 52.4155 ATP + 0.00504062 Calcium + 0.00504062 Chloride + 0.000557809 CoA + 9.68419e-05 Co2+ + 0.129292 CTP + 0.000686609 Cu2+ + 0.0886878 L-Cysteine + 0.0253397 DATP + 0.0261638 DCTP + 0.0261638 DGTP + 0.0253397 DTTP + 0.000215957 FAD + 0.00650293 Fe2+ + 0.00756142 Fe3+ + 0.254849 L-Glutamine + 0.254849 L-Glutamate + 0.59329 Glycine + 0.208303 GTP + 47.0666 H2O + 0.0917461 L-Histidine + 0.281354 L-Isoleucine + 0.189029 Potassium + 0.436303 L-Leucine + 0.332324 L-Lysine + 0.148832 L-Methionine + 0.00840103 Magnesium + 0.000215957 5,10-Methylenetetrahydrofolate + 0.000669178 Mn2+ + 9.68419e-05 Menaquinol 8 + 0.00177318 NAD+ + 0.000432883 NADP+ + 0.179414 L-Phenylalanine + 0.214074 L-Proline + 0.000215957 Pyridoxal 5'-phosphate + 0.000215957 Riboflavin + 0.208977 L-Serine + 0.004201 Sulfate + 0.000215957 5,6,7,8-Tetrahydrofolate + 0.000215957 Thiamine diphosphate + 0.245675 L-Threonine + 0.0550478 L-Tryptophan + 0.133541 L-Tyrosine + 0.0968419 Undecaprenyl-diphospho-N-acetylmuramoyl-(N-acetylglucosamine)-L-ala-D-glu-meso-2,6-diaminopimeloyl-D-ala-D-ala + 0.139553 UTP + 0.409798 L-Valine + 0.000330231 Zinc → 52.2462 ADP + 52.2462 H+ + 52.242 Phosphate + 0.749462 Diphosphate  (cytosol)

13. Sulfite reductase (ferredoxin dependent) (SULR3_1)
   8 H+ + Sulfite + 3 Ferredoxin (reduced form 4:2) → 3 H2O + Hydrogen sulfide + 3 Ferredoxin (oxidized form 4:2)  (cytosol)

14. Pyruvate synthase (POR_2)
   CoA + Pyruvate + Ferredoxin (oxidized form 4:2) ⇌ Acetyl-CoA + CO2 + H+ + Ferredoxin (reduced form 4:2)  (cytosol)
   Genes: WP_026653280.1

15. Ferredoxin : nadp reductase (FRNDPR2r_1)
   H+ + NADH + 2 NADP+ + Ferredoxin (reduced form 4:2) → NAD+ + 2 NADPH + Ferredoxin (oxidized form 4:2)  (cytosol)
   Genes: WP_026652794.1

16. Nitrogenase (NIT1b_1)
   16 ATP + 16 H2O + 4 Ferredoxin (reduced form 4:2) + Nitrogen → 16 ADP + 6 H+ + H2 + 2 Ammonium + 16 Phosphate + 4 Ferredoxin (oxidized form 4:2)  (cytosol)
   Genes: WP_026651776.1 and WP_026651777.1 and WP_051538111.1

17. LL-diaminopimelate aminotransferase (DAPNH4T), EC 2.6.1.83
   LL-2,6-Diaminoheptanedioate + 2-Oxoglutarate → L-Glutamate + H+ + H2O + 2,3,4,5-Tetrahydrodipicolinate  (cytosol)
   Genes: WP_026651602.1

18. Succinyldiaminopimelate transaminase (SDPTAi), EC 2.6.1.17
   L-Glutamate + N-Succinyl-2-L-amino-6-oxoheptanedioate → 2-Oxoglutarate + N-Succinyl-LL-2,6-diaminoheptanedioate  (cytosol)
   Genes: WP_026651679.1